A KEGG organism pathway
Organism: Staphylococcus aureus subsp. aureus TCH60 (Prokaryotes > Bacteria > Bacilli > Staphylococcus)
Derived from the reference map by orthology, which does not show that the pathway is active here.

[Reactions]
- Ascorbate => L-Ascorbate 6-phosphate. Protein N(pi)-phospho-L-histidine + Ascorbate <=> Protein histidine + L-Ascorbate 6-phosphate (R07671, EC 2.7.1.194). Catalysed by ascorbate PTS system EIIA or EIIAB component: HMPREF0772_10164; ascorbate PTS system EIIB component: HMPREF0772_10165; ascorbate PTS system EIIC component: HMPREF0772_10166.
- D-Glucuronolactone <=> D-Glucarate. D-Glucuronolactone + NAD+ + 2 H2O <=> D-Glucarate + NADH + H+ (R02957, EC 1.2.1.3). Catalysed by aldehyde dehydrogenase (NAD+): HMPREF0772_10331, HMPREF0772_11068.
- 2,5-Dioxopentanoate <=> 2-Oxoglutarate. 2,5-Dioxopentanoate + NADP+ + H2O <=> 2-Oxoglutarate + NADPH + H+ (R00264, EC 1.2.1.3). Catalysed by aldehyde dehydrogenase (NAD+): HMPREF0772_10331, HMPREF0772_11068.

Name of this pathway: Ascorbate and aldarate metabolism - Staphylococcus aureus subsp. aureus TCH60
KEGG pathway suq00053
Class: Metabolism > Carbohydrate metabolism
